Tricarboxylic acid cycle and glyoxylate/dicarboxylate metabolism in Homo sapiens
Subsystem of blankName (saracardoso/Metabolic_Models), a genome-scale metabolic model of Homo sapiens. It holds 47 reactions and 53 genes.

reaction | equation | compartment | EC | gene rule | PMID
MAR04111 | H+ + oxalosuccinate -> AKG + CO2 | cytosol | 1.1.1.42 | IDH1 or IDH2 | 16489927, 9866202 Closed in the default model.
MAR04112 | H+ + oxalosuccinate -> AKG + CO2 | mitochondria | 1.1.1.42 | IDH1 or IDH2 | 16489927, 9866202 Closed in the default model.
MAR04209 | AKG + H+ + thiamin-PP -> 3-carboxy-1-hydroxypropyl-ThPP + CO2 | mitochondria | 1.2.4.2 | OGDH or DHTKD1 or OGDHL | 10676873, 3207422 Closed in the default model.
MAR06413 | 3-carboxy-1-hydroxypropyl-ThPP + lipoamide -> S-succinyldihydrolipoamide + thiamin-PP | mitochondria | 1.2.4.2 | OGDH or DHTKD1 or OGDHL | 10676873 Closed in the default model.
MAR06414 | CoA + S-succinyldihydrolipoamide -> dihydrolipoamide + succinyl-CoA | mitochondria | 2.3.1.61 | DLST | 8076640, 9620315 Closed in the default model.
MAR03787 | acetoacetate + succinyl-CoA -> acetoacetyl-CoA + succinate | mitochondria | 2.8.3.5 | OXCT1 or OXCT2 | 8751852 Closed in the default model.
MAR04147 | CoA + GTP + succinate <-> GDP + Pi + succinyl-CoA | mitochondria | 6.2.1.4 | (SUCLG1 and SUCLG2) or (SUCLA2 and SUCLG1) | 2943604, 3422742, 3956747, 9765291
MAR04152 | ADP + Pi + succinyl-CoA <-> ATP + CoA + succinate | mitochondria | 6.2.1.5 | (SUCLG1 and SUCLG2) or (SUCLA2 and SUCLG1) | 2943604, 3956747, 9765291
MAR04652 | fumarate + ubiquinol <-> succinate + ubiquinone | mitochondria | 1.3.5.1 | SDHA and SDHB and SDHC and SDHD | 2843227
MAR08743 | FADH2 + fumarate <-> FAD + succinate | mitochondria | 1.3.5.1 | SDHA and SDHB and SDHC and SDHD | -
MAR05297 | AKG + CoA + NAD+ -> CO2 + NADH + succinyl-CoA | mitochondria | 1.2.4.2 | DLD and OGDH and DLST | 18004749, 18206986, 3207422
MAR06411 | AKG + H+ + lipoamide -> CO2 + S-succinyldihydrolipoamide | mitochondria | 1.2.4.2 | OGDH or DHTKD1 or OGDHL | 10676873 Closed in the default model.
MAR04113 | H+ + oxalosuccinate -> AKG + CO2 | peroxisome | 1.1.1.42 | IDH1 or IDH2 | 16489927, 9866202 Closed in the default model.
MAR04149 | ATP + citrate + CoA -> acetyl-CoA + ADP + OAA + Pi | cytosol | 2.3.3.8 | ACLY | 1371749, 7417478
MAR04139 | H+ + NADH + OAA -> malate + NAD+ | cytosol | 1.1.1.37 | MDH1 or MDH1B | 6625603, 7305925 Closed in the default model.
MAR04408 | fumarate + H2O <-> malate | cytosol | 4.2.1.2 | FH | 7287666
MAR04410 | fumarate + H2O <-> malate | mitochondria | 4.2.1.2 | FH | 7287666
MAR04141 | H+ + NADH + OAA <-> malate + NAD+ | mitochondria | 1.1.1.37 | MDH2 | 6625603, 7305925
MAR04454 | citrate <-> isocitrate | cytosol | 4.2.1.3 | ACO1 or IREB2 | 15263083, 16511074
MAR00710 | isocitrate + NADP+ -> AKG + CO2 + NADPH | cytosol | 1.1.1.42 | IDH1 or IDH2 | 10521434, 15173171 Closed in the default model.
MAR04458 | cis-aconitate + H2O -> citrate | mitochondria | 4.2.1.3 | ACO2 or ACO1 | 15263083, 16511074 Closed in the default model.
MAR04145 | citrate + CoA + H+ <-> acetyl-CoA + H2O + OAA | mitochondria | 2.3.3.1, 2.3.3.3 | CS | 12549038
MAR04456 | citrate -> isocitrate | mitochondria | 4.2.1.3 | ACO2 or ACO1 | 15263083, 16511074 Closed in the default model.
MAR03957 | isocitrate + NAD+ -> AKG + CO2 + NADH | mitochondria | 1.1.1.41 | IDH3G or IDH3B or IDH3A | - Closed in the default model.
MAR03958 | isocitrate + NADP+ -> AKG + CO2 + NADPH | mitochondria | 1.1.1.42 | IDH1 or IDH2 | -
MAR05294 | citrate -> acetate + OAA | mitochondria | 4.1.-.- | CLYBL | 11741334 Closed in the default model.
MAR04465 | H+ + hydroxypyruvate + NADPH -> glycerate + NADP+ | cytosol | 1.1.1.79, 1.1.1.81 | GRHPR | 2689175, 4835376, 8120891, 9463747
MAR08781 | ATP + glycerate -> 2-phospho-D-glycerate + ADP + H+ | cytosol | - | - | - Closed in the default model.
MAR04585 | H+ + NADPH + oxalosuccinate -> isocitrate + NADP+ | cytosol | 1.1.1.42 | IDH1 or IDH2 | 10521434, 16489927, 9866202 Closed in the default model.
MAR04586 | H+ + NADPH + oxalosuccinate -> isocitrate + NADP+ | mitochondria | 1.1.1.42 | IDH1 or IDH2 | 10521434, 16489927, 9866202 Closed in the default model.
MAR04587 | H+ + NADPH + oxalosuccinate -> isocitrate + NADP+ | peroxisome | 1.1.1.42 | IDH1 or IDH2 | 10521434, 16489927, 9866202 Closed in the default model.
MAR04588 | H+ + NADH + oxalosuccinate -> isocitrate + NAD+ | mitochondria | 1.1.1.42 | IDH1 or IDH2 | 10521434, 16489927, 18484410, 9866202 Closed in the default model.
MAR04589 | cis-aconitate + H2O -> isocitrate | mitochondria | 4.2.1.3 | ACO2 or ACO1 | 15263083, 16511074 Closed in the default model.
MAR07706 | glycolate + O2 -> glyoxalate + H2O2 | peroxisome | 1.1.3.15 | HAO1 or HAO2 | - Closed in the default model.
MAR07704 | glyoxalate + H2O + O2 -> H+ + H2O2 + oxalate | peroxisome | 1.1.3.15 | HAO1 or HAO2 | - Closed in the default model.
MAR08772 | ATP + D-xylulose -> ADP + D-xylulose-1-phosphate + H+ | cytosol | 2.7.1.3 | KHK | - Closed in the default model.
MAR08773 | D-xylulose-1-phosphate -> DHAP + glycolaldehyde | cytosol | 4.1.2.13 | ALDOC or ALDOB or ALDOA or LOC112694756 | - Closed in the default model.
MAR08775 | glycolaldehyde + H2O + NAD+ -> glycolate + 2 H+ + NADH | cytosol | 1.2.1.4, 1.2.1.5 | ALDH3B1 or ALDH3A2 or ALDH3A1 or ALDH3B2 or ALDH9A1 or ALDH7A1 or ALDH1A3 | - Closed in the default model.
MAR08774 | H+ + hydroxypyruvate -> CO2 + glycolaldehyde | cytosol | - | - | - Closed in the default model.
MAR08777 | H+ + hydroxypyruvate -> CO2 + glycolaldehyde | mitochondria | - | - | - Closed in the default model.
MAR08778 | glycolaldehyde + H2O + NAD+ -> glycolate + 2 H+ + NADH | mitochondria | 1.2.1.3 | ALDH3A2 or ALDH2 or ALDH1B1 or ALDH9A1 or ALDH7A1 | - Closed in the default model.
MAR08779 | glyoxalate + H+ + NADPH -> glycolate + NADP+ | mitochondria | - | GRHPR | -
MAR08780 | glyoxalate + H2O + NAD+ -> 2 H+ + NADH + oxalate | cytosol | 1.1.1.27 | LDHB or UEVLD or LDHC or LDHAL6A or LDHD or LDHAL6B | -
MAR08782 | H+ + hydroxypyruvate + NADH -> glycerate + NAD+ | cytosol | 1.1.1.79, 1.1.1.81 | GRHPR | -
MAR01453: Hydroxypyruvate Reductase (NADH) | 3 H+ + 2 hydroxypyruvate + NADH -> NAD+ + 2 (S)-Glycerate | cytosol | 1.1.1.27 | (LDHB and LDHA) or LDHB or LDHA or LDHC or LDHAL6A or LDHD or LDHAL6B | 14635115, 5635456
MAR08981: Malate Dehydrogenase, Peroxisomal | NAD+ + malate <-> H+ + NADH + OAA | peroxisome | - | - | 17173541
MAR11421: Citrate Lyase | citrate -> acetate + OAA | cytosol | 4.1.3.6 | CLYBL | 11741334 Closed in the default model.